CoA synthesis in Bacteroides sp 2 1 22
Subsystem of AGORA2 Bacteroides sp 2 1 22, a genome-scale metabolic model of Bacteroides sp 2 1 22, version 2.01. It holds 11 reactions and 8 genes.

- apoprotein + CoA => acyl carrier protein + H+ + adenosine 3,5-bismonophosphate(4-) in the cytosol. acyl-carrier protein synthase (EC 2.7.8.7), no gene assigned.
- 3-methyl-2-oxobutanoate + H2O + 5,10-Methylenetetrahydrofolate => 2-Dehydropantoate + 5,6,7,8-Tetrahydrofolate in the cytosol. 3-methyl-2-oxobutanoate hydroxymethyltransferase (EC 2.1.2.11), encoded by 469588.3.1978.peg.
- 2-Dehydropantoate + H+ + NADPH => NADP+ + (R)-Pantoate in the cytosol. 2-dehydropantoate 2-reductase (EC 1.1.1.169), encoded by 469588.3.523.peg.
- beta-alanine + ATP + (R)-Pantoate => AMP + H+ + (R)-Pantothenate + Diphosphate in the cytosol. pantothenate synthase (EC 6.3.2.1), encoded by 469588.3.3561.peg.
- ATP + (R)-Pantothenate => D-4-Phosphopantothenate + ADP + H+ in the cytosol. Pantothenate Kinase (EC 2.7.1.33), encoded by 469588.3.3647_9.peg.
- D-4-Phosphopantothenate + ATP + L-cysteine => N-((R)-4-Phosphopantothenoyl)-L-cysteine + AMP + H+ + Diphosphate in the cytosol. Phosphopantothenate-Cysteine Ligase (EC 6.3.2.-, 6.3.2.5), encoded by 469588.3.peg.3797.
- N-((R)-4-Phosphopantothenoyl)-L-cysteine + H+ => CO2 + Pantetheine 4-phosphate in the cytosol. Phosphopantothenoylcysteine Decarboxylase (EC 4.1.1.36), encoded by 469588.3.3797.peg.
- ATP + H+ + Pantetheine 4-phosphate => Dephospho-CoA + Diphosphate in the cytosol. Phosphopantetheine Adenylyltransferase (Ec 2.7.7.3), encoded by 469588.3.643_15.peg.
- ATP + Dephospho-CoA => ADP + CoA + H+ in the cytosol. Dephospho Coenzyme A Kinase (EC 2.7.1.24), encoded by 469588.3.2203_12.peg.
- ATP + pantetheine <=> ADP + H+ + Pantetheine 4-phosphate in the cytosol. ATP:Pantothenate 4-Phosphotransferase (EC 2.7.1.33), encoded by 469588.3.3647_9.peg.
- D-4-Phosphopantothenate + CTP + L-cysteine => N-((R)-4-Phosphopantothenoyl)-L-cysteine + CMP + H+ + Diphosphate in the cytosol. (R)-4-Phosphopantothenate:L-Cysteine Ligase Ec:6.3.2.5, encoded by 469588.3.3797.peg.

Genes: 469588.3.2203_12.peg, 469588.3.523.peg, 469588.3.1978.peg, 469588.3.3561.peg, 469588.3.3647_9.peg, 469588.3.3797.peg, 469588.3.peg.3797, 469588.3.643_15.peg